tetrahydrofolate biosynthesis in an organism or community that the file does not name
Subsystem of L_lactis_NZ9000 (DriesClose/Validation-PaRMMoSaHN), a genome-scale metabolic model of an organism or community that the file does not name. It holds 10 reactions and 2 genes.

1. 10-Formyltetrahydrofolate:L-glutamate ligase (ADP-forming) (rxn01210_c0), EC 6.3.2.12
   ATP + L-Glutamate + 10-Formyltetrahydrofolate → Phosphate + H+ + ADP + 10-Formyl-THF-L-glutamate  (cytosol)
   Genes: KDHFCO_06995
   MetaNetX MNXR107108

2. 2-amino-4-hydroxy-6-hydroxymethyl-7,8-dihydropteridine:4-aminobenzoate 2-amino-4-hydroxydihydropteridine-6-methenyltransferase (rxn02200_c0), EC 2.5.1.15
   ABEE + 6-hydroxymethyl dihydropterin → H2O + Dihydropteroate  (cytosol)
   MetaNetX MNXR107926

3. 7,8-dihydropteroate:L-glutamate ligase (ADP-forming) (rxn01603_c0), EC 6.3.2.12
   ATP + L-Glutamate + Dihydropteroate → Phosphate + H+ + ADP + Dihydrofolate  (cytosol)
   Genes: KDHFCO_06995
   MetaNetX MNXR97403

4. 5,6,7,8-Tetrahydrofolate:NAD+ oxidoreductase (rxn00684_c0), EC 1.5.1.3, 1.5.1.4
   NAD + Tetrahydrofolate ⇌ H+ + NADH + Dihydrofolate  (cytosol)
   Genes: KDHFCO_07035
   KEGG R00936; MetaNetX MNXR97402

5. 5,6,7,8-Tetrahydrofolate:NADP+ oxidoreductase (rxn00686_c0), EC 1.5.1.3, 1.5.1.4
   NADP + Tetrahydrofolate ⇌ H+ + NADPH + Dihydrofolate  (cytosol)
   Genes: KDHFCO_07035
   KEGG R00939; MetaNetX MNXR97401

6. Dihydrofolate:NAD+ oxidoreductase (rxn01601_c0), EC 1.5.1.3, 1.5.1.4
   NAD + Dihydrofolate ⇌ H+ + NADH + Folate  (cytosol)
   Genes: KDHFCO_07035
   KEGG R02235; MetaNetX MNXR97399

7. Dihydrofolate:NADP+ oxidoreductase (rxn01602_c0), EC 1.5.1.3, 1.5.1.4
   H+ + NADPH + Folate → NADP + Dihydrofolate  (cytosol)
   Genes: KDHFCO_07035
   KEGG R02236; MetaNetX MNXR97400

8. 5,6,7,8-tetrahydrofolate:NADP+ oxidoreductase (rxn12649_c0), EC 1.5.1.3, 1.5.1.4
   2 H+ + 2 NADPH + Folate → 2 NADP + Tetrahydrofolate  (cytosol)
   Genes: KDHFCO_07035
   KEGG R00940; MetaNetX MNXR104810

9. 5,6,7,8-Tetrahydrofolate:NAD+ oxidoreductase (rxn14120_c0), EC 1.5.1.3, 1.5.1.4
   2 H+ + 2 NADH + Folate → 2 NAD + Tetrahydrofolate  (cytosol)
   Genes: KDHFCO_07035
   KEGG R00937; MetaNetX MNXR104809

10. 2-amino-4-hydroxy-6-hydroxymethyl-7,8-dihydropteridine-diphosphate:4-aminobenzoate 2-amino-4-hydroxydihydropteridine-6-methenyltransferase (rxn02201_c0), EC 2.5.1.15
   ABEE + 2-Amino-4-hydroxy-6-hydroxymethyl-7-8-dihydropteridinediphosphate → PPi + H+ + Dihydropteroate  (cytosol)
   MetaNetX MNXR97439

Genes: KDHFCO_07035, KDHFCO_06995